Path2Models BMID000000140244: Histidine metabolism
Organism: Rhodobacter sphaeroides (strain KD131 / KCTC 12085)
19 reactions and 39 genes.
The model assigns no subsystems; reactions are grouped by the KEGG pathway of their KEGG reaction, so a group may be only a fragment of its pathway. Arrows are two-way because the pipeline did not curate directions.

1. 4-imidazolone-5-propanoate amidohydrolase, EC 3.5.2.7
   H(+) + H2O + 4-Imidazolone-5-propanoate <-> H(+) + N-formimidoyl-L-glutamate(1-)  (intracellular)
   Genes: RSKD131_1251 or MetaCyc_GH1P_1265_MONOMER

2. N-Formimino-L-glutamate formiminohydrolase, EC 3.5.3.8
   H2O + N-formimidoyl-L-glutamate(1-) <-> formamide + L-glutamate  (intracellular)

3. 5-Amino-2-oxopentanoate:2-oxoglutarate aminotransferase, EC 2.6.1.9
   3-(imidazol-4-yl)-2-oxopropyl phosphate(2-) + L-glutamate <-> L-histidinol phosphate(1-) + 2-oxoglutarate  (intracellular)
   Genes: RSKD131_0286 or RSKD131_0607 or MetaCyc_GH1P_289_MONOMER or MetaCyc_GH1P_614_MONOMER

4. R00270
   H(+) + H2O + 4-oxoglutaramate <-> H(+) + NH4(+) + 2-oxoglutarate  (intracellular)

5. L-histidine ammonia-lyase (urocanate-forming), EC 4.3.1.3
   NH4(+) + trans-urocanate <-> L-histidine zwitterion  (intracellular)
   Genes: RSKD131_1252 or MetaCyc_GH1P_3795_MONOMER or MetaCyc_GH1P_1266_MONOMER

6. L-histidinal:NAD+ oxidoreductase, EC 1.1.1.23
   H2O + L-histidinal + NAD(+) <-> 2 H(+) + NADH(2-) + L-histidine zwitterion  (intracellular)
   Genes: RSKD131_0466 or RSKD131_1986 or MetaCyc_GH1P_471_MONOMER or MetaCyc_GH1P_2011_MONOMER

7. Imidazole acetaldehyde:NAD+ oxidoreductase, EC 1.2.1.3
   2 H(+) + NADH(2-) + imidazole-4-acetate <-> imidazole-4-acetaldehyde + H2O + NAD(+)  (intracellular)
   Genes: RSKD131_0683 or RSKD131_2692 or RSKD131_2898 or RSKD131_3975

8. L-Histidinol:NAD+ oxidoreductase, EC 1.1.1.23
   H(+) + NADH(2-) + L-histidinal <-> L-histidinol(1+) + NAD(+)  (intracellular)
   Genes: RSKD131_0466 or RSKD131_1986 or MetaCyc_GH1P_471_MONOMER or MetaCyc_GH1P_2011_MONOMER

9. L-Histidinol-phosphate phosphohydrolase, EC 3.1.3.15
   L-histidinol(1+) + phosphate <-> L-histidinol phosphate(1-) + H2O  (intracellular)
   Genes: MetaCyc_GH1P_572_MONOMER

10. N-Formimino-L-glutamate iminohydrolase, EC 3.5.3.13
   H2O + N-formimidoyl-L-glutamate(1-) <-> N-formyl-L-glutamate(2-) + NH4(+)  (intracellular)
   Genes: MetaCyc_GH1P_1264_MONOMER

11. N-Formyl-L-glutamate amidohydrolase, EC 3.5.1.68
   formate + L-glutamate <-> N-formyl-L-glutamate(2-) + H2O  (intracellular)
   Genes: MetaCyc_GH1P_67_MONOMER or MetaCyc_GH1P_652_MONOMER or MetaCyc_GH1P_2832_MONOMER

12. R04558, EC 2.4.2.-, 4.1.3.-
   H(+) + D-erythro-1-(imidazol-4-yl)glycerol 3-phosphate(2-) + 5-amino-1-(5-phospho-D-ribosyl)imidazole-4-carboxamide(2-) + L-glutamate <-> 5-[(5-phospho-1-deoxy-D-ribulos-1-ylimino)methylamino]-1-(5-phospho-D-ribosyl)imidazole-4-carboxamide + L-glutamine zwitterion  (intracellular)
   Genes: RSKD131_0561 or RSKD131_0564 or MetaCyc_GH1P_568_MONOMER or MetaCyc_GH1P_571_MONOMER

13. N-(5'-Phospho-D-ribosylformimino)-5-amino-1- (5''-phospho-D-ribosyl)-4-imidazolecarboxamide ketol-isomerase, EC 5.3.1.16
   1-(5-phospho-D-ribosyl)-5-[(5-phospho-D-ribosylamino)methylideneamino]imidazole-4-carboxamide(4-) <-> 5-[(5-phospho-1-deoxy-D-ribulos-1-ylimino)methylamino]-1-(5-phospho-D-ribosyl)imidazole-4-carboxamide  (intracellular)
   Genes: RSKD131_0562 or MetaCyc_GH1P_569_MONOMER

14. 4,5-Dihydro-4-oxo-5-imidazolepropanoate hydro-lyase, EC 4.2.1.49
   H(+) + 4-Imidazolone-5-propanoate <-> H(+) + H2O + trans-urocanate  (intracellular)
   Genes: RSKD131_1253 or MetaCyc_GH1P_1267_MONOMER

15. 1-(5-phospho-D-ribosyl)-ATP:diphosphate phospho-alpha-D-ribosyl-transferase, EC 2.4.2.17
   ATP + 5-phosphoribosyl diphosphate <-> diphosphate(3-) + 1-(5-phospho-D-ribosyl)-ATP  (intracellular)
   Genes: RSKD131_3717 or RSKD131_3718 or MetaCyc_GH1P_3771_MONOMER or MetaCyc_GH1P_3772_MONOMER

16. Phosphoribosyl-ATP pyrophosphohydrolase, EC 3.6.1.31
   H(+) + diphosphate(3-) + 1-(5-phosphoribosyl)-5'-AMP <-> 1-(5-phospho-D-ribosyl)-ATP + H2O  (intracellular)
   Genes: RSKD131_0560 or MetaCyc_GH1P_567_MONOMER

17. D-erythro-1-(Imidazol-4-yl)glycerol 3-phosphate hydro-lyase, EC 4.2.1.19
   3-(imidazol-4-yl)-2-oxopropyl phosphate(2-) + H2O <-> D-erythro-1-(imidazol-4-yl)glycerol 3-phosphate(2-)  (intracellular)
   Genes: RSKD131_0565 or MetaCyc_GH1P_572_MONOMER

18. 1-(5-phospho-D-ribosyl)-AMP 1,6-hydrolase, EC 3.5.4.19
   1-(5-phospho-D-ribosyl)-5-[(5-phospho-D-ribosylamino)methylideneamino]imidazole-4-carboxamide(4-) <-> 1-(5-phosphoribosyl)-5'-AMP + H2O  (intracellular)
   Genes: RSKD131_0938 or MetaCyc_GH1P_947_MONOMER

19. R04282
   H(+) + H2O + 4-Imidazolone-5-propanoate <-> H(+) + formyl-isoglutamine  (intracellular)

Genes: RSKD131_1251, MetaCyc_GH1P_1265_MONOMER, RSKD131_1253, MetaCyc_GH1P_1267_MONOMER, RSKD131_1252, MetaCyc_GH1P_3795_MONOMER, MetaCyc_GH1P_1266_MONOMER, RSKD131_0683, RSKD131_2692, RSKD131_2898, RSKD131_3975, RSKD131_3717, RSKD131_3718, MetaCyc_GH1P_3771_MONOMER, MetaCyc_GH1P_3772_MONOMER, RSKD131_0466, RSKD131_1986, MetaCyc_GH1P_471_MONOMER, MetaCyc_GH1P_2011_MONOMER, RSKD131_0286, RSKD131_0607, MetaCyc_GH1P_289_MONOMER, MetaCyc_GH1P_614_MONOMER, RSKD131_0565, MetaCyc_GH1P_572_MONOMER, RSKD131_0562, MetaCyc_GH1P_569_MONOMER, RSKD131_0938, MetaCyc_GH1P_947_MONOMER, RSKD131_0560, MetaCyc_GH1P_567_MONOMER, RSKD131_0561, RSKD131_0564, MetaCyc_GH1P_568_MONOMER, MetaCyc_GH1P_571_MONOMER, MetaCyc_GH1P_1264_MONOMER, MetaCyc_GH1P_67_MONOMER, MetaCyc_GH1P_652_MONOMER, MetaCyc_GH1P_2832_MONOMER